One subsystem of AGORA2 Escherichia coli KTE227, a genome-scale metabolic model of Escherichia coli KTE227, version 2.01: 28 reactions and 54 genes.

1. 2-dehydro-3-deoxy-D-pentonate aldolase
   2-Dehydro-3-deoxy-L-pentonate <-> glycolaldehyde + Pyruvate  (cytosol)
   Genes: WP_001198717.1 or WP_001116472.1

2. 2-Dehydro-3-deoxy-D-fuconate glycolaldehyde
   2-Dehydro-3-deoxy-D-fuconate <-> (R)-lactaldehyde + Pyruvate  (cytosol)
   Genes: WP_001116472.1 or WP_001198717.1

3. lacaldehyde reductase (R-propane-1,2-diol forming), EC 1.1.1.77
   H+ + (R)-lactaldehyde + NADH <-> (R)-propane-1,2-diol + NAD+  (cytosol)
   Genes: A17S_RS05140 or WP_001363011.1

4. arabinose-5-phosphate isomerase, EC 5.3.1.13
   D-ribulose 5-phosphate(2-) <-> D-Arabinose 5-phosphate  (cytosol)
   Genes: (A17S_RS04935 or A17S_RS02485 or A17S_RS03985) or A17S_RS04785

5. ATP:D-arabinose 5-phosphotransferase
   D-Arabinose + ATP <-> ADP + D-Arabinose 5-phosphate + H+  (cytosol)
   Genes: A17S_RS22755 or A17S_RS22015

6. altronate hydrolase, EC 4.2.1.7
   D-Altronate -> 2-Dehydro-3-deoxy-D-gluconate + H2O  (cytosol)
   Genes: WP_001424054.1 or WP_001199373.1 or A17S_RS02950

7. 2-dehydro-3-deoxygluconokinase, EC 2.7.1.178, 2.7.1.45
   2-Dehydro-3-deoxy-D-gluconate + ATP -> 2-Dehydro-3-deoxy-D-gluconate 6-phosphate + ADP + H+  (cytosol)
   Genes: A17S_RS00825

8. 2-deoxy-D-gluconate 3-dehydrogenase
   2-Dehydro-3-deoxy-D-gluconate + NAD+ <-> 2,5-Diketo-3-deoxy-D-gluconate + H+ + NADH  (cytosol)
   Genes: A17S_RS04790 or WP_000603518.1

9. L-arabinose isomerase, EC 5.3.1.4
   L-arabinose <-> L-Ribulose  (cytosol)
   Genes: (A17S_RS18255 or WP_000151734.1) or (A17S_RS08835 or A17S_RS11045 or WP_001170646.1)

10. 2-deoxy-D-gluconate 3-dehydrogenase
   2-Deoxy-D-gluconate + NAD+ <-> 3-Dehydro-2-deoxy-D-gluconate + H+ + NADH  (cytosol)
   Genes: A17S_RS04790 or WP_000603518.1

11. D ribose aldose ketose isomerase
   D-ribose <-> D-ribulose  (cytosol)
   Genes: A17S_RS12255

12. L-Galactono-1,4-lactone:oxygen 3-oxidoreductase
   L-Galactono-1,4-lactone + O2 <-> L-ascorbate + Hydrogen peroxide + H+  (cytosol)
   Genes: WP_000853959.1

13. D-Galactono-1,4-lactone hydroxyacylhydrolase
   gamma-D-Galactonolactone + H2O <-> D-Galactonate + H+  (cytosol)
   Genes: WP_000635525.1

14. ATP:D-galacturonate 1-phosphotransferase
   ATP + D-Galacturonate <-> ADP + D-Galacturonate 1-phosphate  (cytosol)
   Genes: WP_001295424.1

15. glucuronate isomerase (D-glucuronate), EC 5.3.1.12
   D-glucuronate <-> D-Fructuronate  (cytosol)
   Genes: A17S_RS02945 or WP_000187442.1

16. Mannonate oxidoreductase, EC 1.1.1.57
   D-Mannonate + NAD+ <-> D-Fructuronate + H+ + NADH  (cytosol)
   Genes: (WP_001332203.1 or A17S_RS03610 or WP_000526706.1 or A17S_RS18905 or A17S_RS11220) or (WP_000208194.1 or WP_001331680.1)

17. glucuronate isomerase (D-galacturonate), EC 5.3.1.12
   D-Galacturonate <-> D-Tagaturonate  (cytosol)
   Genes: A17S_RS02945 or WP_000187442.1

18. tagaturonate reductase, EC 1.1.1.58
   D-Altronate + NAD+ <-> H+ + NADH + D-Tagaturonate  (cytosol)
   Genes: WP_000854637.1 or A17S_RS11345

19. D-mannonate hydrolyase, EC 4.2.1.8
   D-Mannonate -> 2-Dehydro-3-deoxy-D-gluconate + H2O  (cytosol)
   Genes: A17S_RS18910 or WP_000438582.1

20. ATP:D-ribulose-5-phosphate 1-phosphotransferase, EC 2.7.1.19
   ATP + D-ribulose 5-phosphate(2-) <-> ADP + H+ + D-Ribulose 1,5-bisphosphate  (cytosol)
   Genes: WP_001274684.1 or (A17S_RS18615 or A17S_RS20695)

21. L-ribulose-5-phosphate 3-epimerase, EC 5.1.3.22, 5.-.-.-
   L-Ribulose 5-phosphate <-> L-Xylulose 5-phosphate  (cytosol)
   Genes: 1181773.3.4734_38.peg

22. L-ribulose-phosphate 4-epimerase, EC 5.1.3.4
   L-Ribulose 5-phosphate <-> D-xylulose 5-phosphate(2-)  (cytosol)
   Genes: WP_000893156.1 or A17S_RS18260 or WP_000888700.1

23. Rhamnulokinase, EC 2.7.1.5
   ATP + L-xylulose <-> ADP + H+ + L-Xylulose 1-phosphate  (cytosol)
   Genes: WP_000144110.1 or A17S_RS21690

24. UDP-glucose 4,6-hydro-lyase (UDP-4-dehydro-6-deoxy-D-glucose-forming)
   UDPglucose <-> H2O + UDP-4-dehydro-6-deoxy-D-glucose  (cytosol)
   Genes: WP_000438582.1 or A17S_RS18910

25. UDPglucoseNAD+ oxidoreductase, EC 1.1.1.22
   H2O + 2 NAD+ + UDPglucose <-> 3 H+ + 2 NADH + UDP-D-glucuronate  (cytosol)
   Genes: WP_000704860.1 or A17S_RS08930

26. xylose isomerase, EC 5.3.1.5
   aldehydo-D-xylose <-> D-xylulose  (cytosol)
   Genes: (WP_001149592.1 or A17S_RS00630) or (WP_000789981.1 or A17S_RS20855)

27. 3-Dehydro-L-gulonate:NAD+ 2-oxidoreductase, EC 1.1.1.130
   3-dehydro-L-gulonate + NADP+ <-> (4R,5S)-4,5,6-trihydroxy-2,3-dioxohexanoate + H+ + NADPH  (cytosol)
   Genes: A17S_RS00580 or A17S_RS00580

28. 2,3 dioxo-L-gulonate reductase, EC 1.1.1.-
   (4R,5S)-4,5,6-trihydroxy-2,3-dioxohexanoate + H+ + NADH -> 3-dehydro-L-gulonate + NAD+  (cytosol)
   Genes: A17S_RS00580 or A17S_RS00580

Genes: WP_001198717.1, WP_001116472.1, A17S_RS00580, A17S_RS04935, A17S_RS02485, A17S_RS03985, A17S_RS04785, WP_001424054.1, WP_001199373.1, A17S_RS02950, A17S_RS22755, A17S_RS22015, A17S_RS18255, WP_000151734.1, A17S_RS08835, A17S_RS11045, WP_001170646.1, A17S_RS00825, A17S_RS04790, WP_000603518.1, A17S_RS12255, WP_000853959.1, WP_000635525.1, WP_001295424.1, A17S_RS02945, WP_000187442.1, A17S_RS05140, WP_001363011.1, WP_001332203.1, A17S_RS03610, WP_000526706.1, A17S_RS18905, A17S_RS11220, WP_000208194.1, WP_001331680.1, A17S_RS18910, WP_000438582.1, WP_001274684.1, A17S_RS18615, A17S_RS20695, 1181773.3.4734_38.peg, WP_000893156.1, A17S_RS18260, WP_000888700.1, WP_000144110.1, A17S_RS21690, WP_000854637.1, A17S_RS11345, WP_000704860.1, A17S_RS08930, WP_001149592.1, A17S_RS00630, WP_000789981.1, A17S_RS20855

Subsystem: Pentose and glucuronate interconversions